Streptomycin biosynthesis in Lacticaseibacillus paracasei subsp. paracasei ATCC 25302 = DSM 5622 = JCM 8130
Subsystem of Lactobacillus paracasei subsp. paracasei ATCC 25302 (Tjmoutinho/Lactobacillus), a genome-scale metabolic model of Lacticaseibacillus paracasei subsp. paracasei ATCC 25302 = DSM 5622 = JCM 8130. It holds 7 reactions and 7 genes.
The model file names no subsystems; reactions are grouped by the subsystem or pathway that their identifiers have in BiGG, VMH, KEGG or MetaCyc, so a group may be only a fragment of its pathway.

1. dTTP:alpha-D-glucose-1-phosphate thymidylyltransferase (rxn01675_c), EC 2.7.7.24
   Glucose-1-phosphate + TTP <-> PPi + dTDPglucose  (cytosol)
   Genes: 525337_._3_._peg_._2647

2. dTDPglucose 4,6-hydro-lyase (rxn01997_c), EC 4.2.1.46
   dTDPglucose -> H2O + dTDP-4-oxo-6-deoxy-D-glucose  (cytosol)
   Genes: 525337_._3_._peg_._2649

3. dTDP-4-dehydro-6-deoxy-D-glucose 3,5-epimerase (rxn02000_c), EC 5.1.3.13
   dTDP-4-oxo-6-deoxy-D-glucose <-> dTDP-4-oxo-L-rhamnose  (cytosol)
   Genes: 525337_._3_._peg_._2648

4. dTDP-6-deoxy-L-mannose:NADP+ 4-oxidoreductase (rxn02003_c), EC 1.1.1.133
   NADP + dTDP-rhamnose <-> NADPH + H+ + dTDP-4-oxo-L-rhamnose  (cytosol)
   Genes: 525337_._3_._peg_._2650 or 525337_._3_._peg_._2650

5. 1D-myo-Inositol 3-phosphate phosphohydrolase (rxn00883_c), EC 3.1.3.25
   H2O + Inositol 3-phosphate -> Phosphate + L-Inositol  (cytosol)
   Genes: 525337_._3_._peg_._148

6. ATP:streptomycin 6-phosphotransferase (rxn01593_c), EC 2.7.1.72
   ATP + Streptomycin <-> ADP + Streptomycin 6-phosphate  (cytosol)
   Genes: 525337_._3_._peg_._258

7. ATP:D-glucose 6-phosphotransferase (rxn00216_c), EC 2.7.1.1, 2.7.1.2
   ATP + D-Glucose <-> ADP + H+ + D-glucose-6-phosphate  (cytosol)
   Genes: 525337_._3_._peg_._833